Carbohydrate Metabolism in an organism or community that the file does not name
Subsystem of SRR9205836.asm1 (Gibbons-Lab/2021_microbiome_course_data), a genome-scale metabolic model of an organism or community that the file does not name. It holds 6 reactions and 3 genes.
The model file names no subsystems; reactions are grouped by the subsystem or pathway that their identifiers have in BiGG, VMH, KEGG or MetaCyc, so a group may be only a fragment of its pathway.

1. Acetate CoA ligase AMP-forming (ACOAM)
   Acetate + ATP => Acetyl adenylate + Diphosphate  (cytosol)
   Genes: k141_44_326

2. Acetyl adenylate CoA ligase AMP-forming (AACLAM)
   Acetyl adenylate + CoA <=> Acetyl-CoA + AMP  (cytosol)
   Genes: k141_44_326

3. Alpha-D-Glucose 1-epimerase (GLCE)
   D-Glucose <=> Beta-D-Glucose  (cytosol)

4. ATP D-glucose 6-phosphotransferase (GLCBPP)
   ATP + Beta-D-Glucose => ADP + Beta D glucose 6 phosphate + H+  (cytosol)
   Genes: k141_44_356

5. Aldose 1-epimerase (GalMr), EC 5.1.3.3
   Alpha D-glucose <=> D-Glucose  (cytosol)
   Genes: k141_33_52

6. Hexokinase (D-glucose:ATP) (HEX1_1)
   ATP + D-Glucose => ADP + D-Glucose 6-phosphate + H+  (cytosol)
   Genes: k141_44_356